Exchange and demand reactions in Clostridium colicanis DSM 13634
Subsystem of EMBL GEMs Clostridium colicanis DSM 13634, a genome-scale metabolic model of Clostridium colicanis DSM 13634. It holds 136 reactions.

Boundary reactions, extracellular space, both ways: D-Glucose; H2O; H+; 2-Phosphoglycolate; L-Leucine; 3'-AMP; 3'-cmp; 3'-GMP; 3 Hydroxyphenylacetic acid; 3'-UMP; L-Alanine; Chloride; 5-Methylthio-D-ribose; Acetoacetate; Acetaldehyde; Acetate; Choline; Phosphate; Adenosine; Ammonium; Adenine; L-Malate; D-Alanyl-D-alanine; D-Alanine; L-Glutamine; L-Threonine; Cys-Gly; Maltose; Maltotriose; Fe3+; L-Lysine; Ornithine; L-Aspartate; Potassium; L-Proline; Methanol; Butyrate (n-C4:0); Benzoate; Calcium; 1,5-Diaminopentane; Citrate; Magnesium; Mn2+; Co2+; Zinc; Succinate; Formate; CO2; Coenzyme A; Cu2+; O2; L-Glutamate; Cytidine; Deoxyadenosine; Deoxycytidine; Deoxyribose; Deoxyuridine; D-Galacturonate; Ethanolamine; Ethanol; H2; Fe2+; Folate; D-Fructose; Sn-Glycero-3-phosphoethanolamine; D-Galactose; Galactitol; D-Glucosamine; Reduced glutathione; D-Gluconate; D-Glucuronate; D-Glyceraldehyde; Glycine betaine; Glycerol; Oxidized glutathione; Hydrogen peroxide; Guanine; Hydrogen sulfide; Protoheme; Hypoxanthine; Taurine; L-Isoleucine; Lactose; L-alanine-L-glutamate; L-Lactate; D-Mannose; Two linked disacharide pentapeptide murein units (uncrosslinked, middle of chain); Two disacharide linked murein units, pentapeptide crosslinked tetrapeptide (A2pm->D-ala) (middle of chain); Two disacharide linked murein units, pentapeptide corsslinked tripeptide (A2pm->A2pm) (middle of chain); Three linked disacharide pentapeptide murein units (uncrosslinked, middle of chain); Three disacharide linked murein units (pentapeptide crosslinked tetrapeptide (A2pm->D-ala) tetrapeptide corsslinked tetrapeptide (A2pm->D-ala)) (middle of chain); Two disacharide linked murein units, tetrapeptide corsslinked tetrapeptide (A2pm->D-ala) (middle of chain); Three disacharide linked murein units (tetrapeptide crosslinked tetrapeptide (A2pm->D-ala) & tetrapeptide corsslinked tetrapeptide (A2pm->D-ala)) (middle of chain); Two linked disacharide pentapeptide and tetrapeptide murein units (uncrosslinked, middle of chain); Two linked disacharide tetrapeptide murein units (uncrosslinked, middle of chain); Two linked disacharide tetrapeptide and tripeptide murein units (uncrosslinked, middle of chain); Two linked disacharide pentapeptide and tripeptide murein units (uncrosslinked, middle of chain); Melibiose; L-Methionine; D-Mannitol; Molybdate; Undecaprenyl-diphospho-N-acetylmuramoyl-(N-acetylglucosamine)-L-ala-D-glu-meso-2,6-diaminopimeloyl-D-ala-D-ala; Undecaprenyl diphosphate; Nitrous oxide; NMN; Nitrite; Nitrate; Nitric oxide; Uridine; Undecaprenyl diphosphate galactose-rhamnose-mannose-abequose-acetyl; (R)-Pantothenate; Propionate (n-C3:0); Putrescine; Pullulan (n=1200 repeat units, alpha-1,4 and alph-1,6 bounds); Pyruvate; Sulfate; L-Tryptophan; L-Valine; Raffinose; Spermidine; Urea; D-Ribose; L-Rhamnose; D-Sorbitol; Sulfur; Thymidine; Toluene; Undecaprenyl phosphate; Uracil; D-Xylose.
Boundary reactions, cytosol, leaves the system: 4-Hydroxy-benzyl alcohol; 5'-deoxyribose; Aminoacetaldehyde; Molybdate; (2R,4S)-2-methyl-2,3,3,4-tetrahydroxytetrahydrofuran; Siroheme.